Fatty acid elongation in The Consensus Genome-Scale Metabolic Model of Yeast
Subsystem of yHMPu5000034710_Kluyveromyces_dobzhanskii (Yeast-Species-GEMs, models), a genome-scale metabolic model of The Consensus Genome-Scale Metabolic Model of Yeast. It holds 32 reactions and 6 genes.

1. peroxisomal acyl-CoA thioesterase, EC 3.1.2.2
   decanoyl-CoA + H2O → CoA + decanoate + H+  (peroxisome)
   Genes: TES1 [A0A0A8L9G9_9SACH]
   MetaNetX MNXR122908

2. peroxisomal acyl-CoA thioesterase, EC 3.1.2.2
   H2O + lauroyl-CoA → CoA + H+ + laurate  (peroxisome)
   Genes: TES1 [A0A0A8L9G9_9SACH]
   MetaNetX MNXR122907

3. peroxisomal acyl-CoA thioesterase, EC 3.1.2.2
   H2O + palmitoyl-CoA → CoA + H+ + palmitate  (peroxisome)
   Genes: TES1 [A0A0A8L9G9_9SACH]
   KEGG R01274; MetaNetX MNXR99131

4. peroxisomal acyl-CoA thioesterase, EC 3.1.2.2
   H2O + myristoyl-CoA → CoA + H+ + myristate  (peroxisome)
   Genes: TES1 [A0A0A8L9G9_9SACH]
   MetaNetX MNXR122906

5. peroxisomal acyl-CoA thioesterase, EC 3.1.2.2
   H2O + stearoyl-CoA → CoA + H+ + stearate  (peroxisome)
   Genes: TES1 [A0A0A8L9G9_9SACH]
   KEGG R08174; MetaNetX MNXR99133

6. peroxisomal acyl-CoA thioesterase, EC 3.1.2.2
   H2O + octanoyl-CoA → CoA + H+ + octanoate  (peroxisome)
   Genes: TES1 [A0A0A8L9G9_9SACH]
   MetaNetX MNXR99140

7. enoyl-ACP reductase (butanoyl-ACP), EC 1.3.1.104
   H+ + NADPH + trans-but-2-enoyl-ACP → NADP(+) + butanoyl-ACP  (mitochondrion)
   Genes: ETR1 [A0A0A8LDN4_9SACH]

8. enoyl-ACP reductase (hexanoyl-ACP), EC 1.3.1.104
   H+ + NADPH + trans-hex-2-enoyl-ACP → NADP(+) + hexanoyl-ACP  (mitochondrion)
   Genes: ETR1 [A0A0A8LDN4_9SACH]

9. enoyl-ACP reductase (octanoyl-ACP), EC 1.3.1.104
   H+ + NADPH + trans-oct-2-enoyl-ACP → NADP(+) + octanoyl-ACP  (mitochondrion)
   Genes: ETR1 [A0A0A8LDN4_9SACH]

10. B-hydroxyacyl-CoA dehydratase (trans-tetradec-2-enoyl-CoA), EC 4.2.1.134
   (S)-3-hydroxytetradecanoyl-CoA ⇌ H2O + trans-tetradec-2-enoyl-CoA  (endoplasmic reticulum membrane)
   Genes: PHS1 [A0A0A8LD24_9SACH]
   MetaNetX MNXR97891

11. trans-2-enoyl-CoA reductase (n-C14:0CoA), EC 1.3.1.93
   H+ + NADPH + trans-tetradec-2-enoyl-CoA → myristoyl-CoA + NADP(+)  (endoplasmic reticulum membrane)
   Genes: TSC13 [A0A0A8L1V5_9SACH]
   MetaNetX MNXR95374

12. B-hydroxyacyl-CoA dehydratase (trans-hexadec-2-enoyl-CoA), EC 4.2.1.134
   (S)-3-hydroxypalmitoyl-CoA ⇌ H2O + trans-hexadec-2-enoyl-CoA  (endoplasmic reticulum membrane)
   Genes: PHS1 [A0A0A8LD24_9SACH]

13. trans-2-enoyl-CoA reductase (n-C16:0CoA), EC 1.3.1.93
   H+ + NADPH + trans-hexadec-2-enoyl-CoA → palmitoyl-CoA + NADP(+)  (endoplasmic reticulum membrane)
   Genes: TSC13 [A0A0A8L1V5_9SACH]

14. elongase II (3-oxooctadecanoyl-CoA), EC 2.3.1.199
   malonyl-CoA + H+ + palmitoyl-CoA → CO2 + CoA + 3-oxooctadecanoyl-CoA  (endoplasmic reticulum membrane)
   Genes: ELO2 [A0A0A8L3X9_9SACH]
   MetaNetX MNXR94939

15. B-hydroxyacyl-CoA dehydratase (trans-octadec-2-enoyl-CoA), EC 4.2.1.134
   3-hydroxyoctadecanoyl-CoA ⇌ H2O + trans-octadec-2-enoyl-CoA  (endoplasmic reticulum membrane)
   Genes: PHS1 [A0A0A8LD24_9SACH]
   MetaNetX MNXR103466

16. trans-2-enoyl-CoA reductase (n-C18:0CoA), EC 1.3.1.93
   H+ + NADPH + trans-octadec-2-enoyl-CoA → stearoyl-CoA + NADP(+)  (endoplasmic reticulum membrane)
   Genes: TSC13 [A0A0A8L1V5_9SACH]
   MetaNetX MNXR97895

17. elongase II or III (3-oxoicosanoyl-CoA), EC 2.3.1.199
   malonyl-CoA + H+ + stearoyl-CoA → CO2 + CoA + 3-oxoicosanoyl-CoA  (endoplasmic reticulum membrane)
   Genes: ELO2 [A0A0A8L3X9_9SACH] or ELO3 [A0A0A8L2H0_9SACH]
   MetaNetX MNXR103450

18. B-hydroxyacyl-CoA dehydratase (trans-icos-2-enoyl-CoA), EC 4.2.1.134
   3-hydroxyicosanoyl-CoA ⇌ H2O + trans-icos-2-enoyl-CoA  (endoplasmic reticulum membrane)
   Genes: PHS1 [A0A0A8LD24_9SACH]

19. trans-2-enoyl-CoA reductase (n-C20:0CoA), EC 1.3.1.93
   H+ + NADPH + trans-icos-2-enoyl-CoA → icosanoyl-CoA + NADP(+)  (endoplasmic reticulum membrane)
   Genes: TSC13 [A0A0A8L1V5_9SACH]

20. elongase II or III (3-oxodocosanoyl-CoA), EC 2.3.1.199
   malonyl-CoA + H+ + icosanoyl-CoA → CO2 + CoA + 3-oxodocosanoyl-CoA  (endoplasmic reticulum membrane)
   Genes: ELO2 [A0A0A8L3X9_9SACH] or ELO3 [A0A0A8L2H0_9SACH]

21. B-hydroxyacyl-CoA dehydratase (trans-docos-2-enoyl-CoA), EC 4.2.1.134
   3-hydroxydocosanoyl-CoA ⇌ H2O + trans-docos-2-enoyl-CoA  (endoplasmic reticulum membrane)
   Genes: PHS1 [A0A0A8LD24_9SACH]

22. trans-2-enoyl-CoA reductase (n-C22:0CoA), EC 1.3.1.93
   H+ + NADPH + trans-docos-2-enoyl-CoA → docosanoyl-CoA + NADP(+)  (endoplasmic reticulum membrane)
   Genes: TSC13 [A0A0A8L1V5_9SACH]

23. elongase II or III (3-oxotetracosanoyl-CoA), EC 2.3.1.199
   malonyl-CoA + H+ + docosanoyl-CoA → CO2 + CoA + 3-oxotetracosanoyl-CoA  (endoplasmic reticulum membrane)
   Genes: ELO2 [A0A0A8L3X9_9SACH] or ELO3 [A0A0A8L2H0_9SACH]

24. B-hydroxyacyl-CoA dehydratase (trans-tetracos-2-enoyl-CoA), EC 4.2.1.134
   3-hydroxytetracosanoyl-CoA ⇌ H2O + trans-tetracos-2-enoyl-CoA  (endoplasmic reticulum membrane)
   Genes: PHS1 [A0A0A8LD24_9SACH]

25. trans-2-enoyl-CoA reductase (n-C24:0CoA), EC 1.3.1.93
   H+ + NADPH + trans-tetracos-2-enoyl-CoA → tetracosanoyl-CoA + NADP(+)  (endoplasmic reticulum membrane)
   Genes: TSC13 [A0A0A8L1V5_9SACH]

26. elongase III (3-oxohexacosanoyl-CoA), EC 2.3.1.199
   malonyl-CoA + H+ + tetracosanoyl-CoA → CO2 + CoA + 3-oxohexacosanoyl-CoA  (endoplasmic reticulum membrane)
   Genes: ELO3 [A0A0A8L2H0_9SACH]
   MetaNetX MNXR118002

27. B-hydroxyacyl-CoA dehydratase (trans-hexacos-2-enoyl-CoA), EC 4.2.1.134
   (S)-3-hydroxyhexacosanoyl-CoA ⇌ H2O + trans-hexacos-2-enoyl-CoA  (endoplasmic reticulum membrane)
   Genes: PHS1 [A0A0A8LD24_9SACH]

28. trans-2-enoyl-CoA reductase (n-C26:0CoA), EC 1.3.1.93
   H+ + NADPH + trans-hexacos-2-enoyl-CoA → NADP(+) + hexacosanoyl-CoA  (endoplasmic reticulum membrane)
   Genes: TSC13 [A0A0A8L1V5_9SACH]
   MetaNetX MNXR118013

29. peroxisomal acyl-CoA thioesterase (4:0), EC 3.1.2.2
   H2O + butanoyl-CoA → CoA + H+ + butyrate  (peroxisome)
   Genes: TES1 [A0A0A8L9G9_9SACH]

30. peroxisomal acyl-CoA thioesterase (6:0), EC 3.1.2.2
   H2O + hexanoyl-CoA → CoA + H+ + hexanoate  (peroxisome)
   Genes: TES1 [A0A0A8L9G9_9SACH]
   MetaNetX MNXR127520

31. peroxisomal acyl-CoA thioesterase (16:1), EC 3.1.2.2
   H2O + palmitoleoyl-CoA(4-) → CoA + H+ + palmitoleate  (peroxisome)
   Genes: TES1 [A0A0A8L9G9_9SACH]
   MetaNetX MNXR116444

32. peroxisomal acyl-CoA thioesterase (18:1), EC 3.1.2.2
   H2O + oleoyl-CoA → CoA + H+ + oleate  (peroxisome)
   Genes: TES1 [A0A0A8L9G9_9SACH]
   MetaNetX MNXR111750